One subsystem of EMBL GEMs Selenomonas ruminantium AB3002, a genome-scale metabolic model of Selenomonas ruminantium AB3002: 8 reactions and 9 genes.
The model file names no subsystems; reactions are grouped by the subsystem or pathway that their identifiers have in BiGG, VMH, KEGG or MetaCyc, so a group may be only a fragment of its pathway.

- L-Arabinose + H+ + NADPH <=> NADP+ + L Arabinitol in the cytosol. Arabinose reductase (EC 1.1.1.2, 1.1.1.21), encoded by WP_029543715.1.
- 2 Glyoxylate + H+ => CO2 + 2 Hydroxy 3 oxopropanoate in the cytosol. Glyoxalate carboligase (EC 4.1.1.47), no gene assigned.
- (R)-Glycerate + NAD+ <=> H+ + NADH + 2 Hydroxy 3 oxopropanoate in the cytosol. 2 hydroxy 3 oxopropionate reductase  NAD (EC 1.1.1, 1.1.1.60), encoded by WP_072004091.1.
- ATP + D Gluconate => 6-Phospho-D-gluconate + ADP + H+ in the cytosol. Gluconokinase (EC 2.7.1.12), encoded by WP_029542784.1.
- 2 H2O + Dextrin => 2 D-Glucose in the cytosol. Maltodextrin glucosidase  dextrin, encoded by WP_029542570.1.
- H2O + Salicin 6-phosphate => D-Glucose 6-phosphate + 2 Hydroxymethyl phenol in the cytosol. Salicin 6 phosphate glucohydrolase (EC 3.2.1.86), encoded by WP_029541767.1.
- FADH2 [cytosol] + 2 H+ [extracellular space] + Menaquinone 7 [cytosol] => FAD [cytosol] + 2 H+ [cytosol] + Menaquinol 7 [cytosol]. Succinate dehydrogenase, encoded by WP_029541471.1 and WP_029541473.1 and WP_029541474.1.
- H+ + L-tartrate => CO2 + (R)-Glycerate in the cytosol. Tartrate decarboxylase (EC 4.1.1.73), encoded by WP_029542832.1.

Subsystem: Carbohydrates and related molecules